Nucleotide interconversion in Enterococcus faecium TX0082
Subsystem of AGORA2 Enterococcus faecium TX0082, a genome-scale metabolic model of Enterococcus faecium TX0082, version 2.01. It holds 65 reactions and 52 genes.

- AMP + ATP ⇌ 2 ADP in the cytosol. Adenylate Kinase (EC 2.7.4.3), encoded by 749520.3.520_17.peg.
- AMP + GTP ⇌ ADP + GDP in the cytosol. Adentylate Kinase (GTP) (EC 2.7.4.10, 2.7.4.4), encoded by 749520.3.520_17.peg.
- ATP → 3,5-cyclic AMP(1-) + Diphosphate in the cytosol. Adenylate Cyclase (EC 4.6.1.1), encoded by (E6A31_RS11670 or HMPREF9522_RS07940) or (HMPREF9522_RS07940 or E6A31_RS11670).
- Adenosine + ATP → ADP + AMP + proton in the cytosol. Adenosine Kinase (EC 2.7.1.20, 2.7.1.74), encoded by HMPREF9522_RS10135 or coaE.
- ADPribose + Water → AMP + 2 proton + alpha-D-Ribose 5-phosphate in the cytosol. ADPribose Diphosphatase (EC 3.6.1.13), encoded by HMPREF9522_RS04970 or E6A31_RS02315.
- Water + adenosine 3,5-bismonophosphate(4-) → AMP + hydrogenphosphate in the cytosol. 3, 5-Bisphosphate Nucleotidase (EC 3.1.3.7, 3.1.3.97), no gene assigned.
- ATP + Cytidine → ADP + CMP + proton in the cytosol. ATPcytidine 5-Phosphotransferase (EC 2.7.1.213, 2.7.1.48), encoded by HMPREF9522_RS10915 or udk.
- Cytidine + GTP → CMP + GDP + proton in the cytosol. cytidine kinase (GTP) (EC 2.7.1.213, 2.7.1.48), encoded by HMPREF9522_RS10915 or udk.
- ATP + CMP ⇌ ADP + CDP in the cytosol. Cytidylate Kinase (CMP) (EC 2.7.4.14, 2.7.4.25), encoded by HMPREF9522_RS09275 or WP_002303123.1.
- AMP + CTP ⇌ ADP + CDP in the cytosol. adenylate kinase (CTP), encoded by 749520.3.520_17.peg.
- ATP + CDP ⇌ ADP + CTP in the cytosol. Nucleoside-Diphosphate Kinase (ATP:CDP) (EC 2.7.4.6), encoded by HMPREF9522_RS12790 or WP_002293327.1.
- CTP + Reduced thioredoxin → dCTP + Water + Oxidized thioredoxin in the cytosol. ribonucleoside-triphosphate reductase (CTP) (EC 1.17.4.2), encoded by HMPREF9522_RS08360.
- AMP + dCTP ⇌ ADP + dCDP in the cytosol. adenylate kinase (dCTP), encoded by 749520.3.520_17.peg.
- ATP + dCMP ⇌ ADP + dCDP in the cytosol. Cytidylate Kinase (dCMP) (EC 2.7.4.13, 2.7.4.14, 2.7.4.25), encoded by WP_002303123.1 or HMPREF9522_RS09275.
- ATP + dCDP ⇌ ADP + dCTP in the cytosol. Nucleoside-Diphosphate Kinase (ATP:dCDP) (EC 2.7.4.6), encoded by HMPREF9522_RS12790 or WP_002293327.1.
- CDP + Reduced thioredoxin → dCDP + Water + Oxidized thioredoxin in the cytosol. Ribonucleoside-Diphosphate Reductase (CDP) (EC 1.17.4.1), encoded by HMPREF9522_RS13040 and HMPREF9522_RS04050 and HMPREF9522_RS13045.
- 2-deoxyadenosine + Water + proton → Deoxyinosine + Ammonium in the cytosol. Deoxyadenosine Deaminase (EC 3.5.4.4), encoded by E6A31_RS07725.
- ATP + 2-deoxyadenosine → ADP + dAMP(2-) + proton in the cytosol. Deoxyadenosine Kinase (EC 2.7.1.145, 2.7.1.74, 2.7.1.76), encoded by (HMPREF9522_RS07085 or HMPREF9522_RS08635 or E6A31_RS02690 or HMPREF9522_RS07015) and (HMPREF9522_RS07085 or HMPREF9522_RS08635 or E6A31_RS01965 or HMPREF9522_RS07015 or WP_002322895.1).
- ATP + dAMP(2-) ⇌ ADP + dADP in the cytosol. ATP:AMP Phosphotransferase Ec:2.7.4.11, encoded by E6A31_RS00440 or HMPREF9522_RS05925.
- AMP + dATP ⇌ ADP + dADP in the cytosol. adenylate kinase (dATP), encoded by 749520.3.520_17.peg.
- dATP + GMP ⇌ dADP + GDP in the cytosol. guanylate kinase (GMPdATP) (EC 2.7.4.8), encoded by HMPREF9522_RS16235 or E6A31_RS06675 or HMPREF9522_RS11875 or WP_002287358.1.
- ATP + dADP ⇌ ADP + dATP in the cytosol. Nucleoside-Diphosphate Kinase (ATP:dADP) (EC 2.7.4.6), encoded by HMPREF9522_RS12790 or WP_002293327.1.
- ATP + Deoxyuridine → ADP + dUMP + proton in the cytosol. Deoxyuridine Kinase (ATP:Deoxyuridine) (EC 2.7.1.145, 2.7.1.21), encoded by HMPREF9522_RS04570 or E6A31_RS10500.
- dUMP + 5,10-Methylenetetrahydrofolate → 7,8-Dihydrofolate + dTMP in the cytosol. Thymidylate Synthase (EC 2.1.1.45), encoded by 749520.3.1223_20.peg.
- ATP + dTMP → ADP + dTDP in the cytosol. DTMP Kinase (EC 2.7.4.12, 2.7.4.13, 2.7.4.9), encoded by HMPREF9522_RS08320 or tmk.
- AMP + dTTP ⇌ ADP + dTDP in the cytosol. adenylate kinase (dTTP), encoded by 749520.3.520_17.peg.
- ATP + dTDP ⇌ ADP + dTTP in the cytosol. Nucleoside-Diphosphate Kinase (ATP:dTDP) (EC 2.7.4.6), encoded by HMPREF9522_RS12790 or WP_002293327.1.
- ATP + dUMP ⇌ ADP + dUDP in the cytosol. ATP:dUMP Phosphotransferase (EC 3.2.1.18), encoded by (HMPREF9522_RS11875 or E6A31_RS06675 or HMPREF9522_RS16235 or WP_002287358.1) or tmk.
- AMP + dUTP ⇌ ADP + dUDP in the cytosol. adenylate kinase (dUTP), encoded by 749520.3.520_17.peg.
- ATP + dUDP ⇌ ADP + dUTP in the cytosol. Nucleoside-Diphosphate Kinase (ATP:dUDP) (EC 2.7.4.6), encoded by HMPREF9522_RS12790 or WP_002293327.1.
- Deoxyuridine + hydrogenphosphate ⇌ 2-Deoxy-D-ribose 1-phosphate + uracil in the cytosol. Deoxyuridine Phosphorylase (EC 2.4.2.1, 2.4.2.2, 2.4.2.3, 2.4.2.4), encoded by (HMPREF9522_RS05775 or HMPREF9522_RS05780) or (HMPREF9522_RS05735 or E6A31_RS00245) or (deoD or E6A31_RS00285).
- Guanosine + Water → Guanine + D-ribose in the cytosol. Guanosine ribohydrolase (EC 3.2.2.1), encoded by WP_002296444.1.
- Water + Inosine → Hypoxanthine + D-ribose in the cytosol. Inosine hydrolase (EC 3.2.2.8), encoded by WP_002296444.1 or mutM.
- ATP + GDP ⇌ ADP + GTP in the cytosol. Nucleoside-Diphosphate Kinase (ATP:GDP) (EC 2.7.4.6), encoded by HMPREF9522_RS12790 or WP_002293327.1.
- ATP + dIDP ⇌ ADP + dITP(4-) in the cytosol. Nucleoside-Diphosphate Kinase (ATP:DIDP) (EC 2.7.4.6), encoded by WP_002293327.1.
- ATP + UDP ⇌ ADP + UTP in the cytosol. Nucleoside-Diphosphate Kinase (ATP:UDP) (EC 2.7.4.6), encoded by 749520.3.1933_16.peg.
- ATP + Ammonium + UTP → ADP + CTP + 2 proton + hydrogenphosphate in the cytosol. CTP Synthase (NH3) (EC 6.3.4.2), encoded by HMPREF9522_RS16485.
- Cytidine + UTP → CMP + proton + UDP in the cytosol. UTPcytidine 5-phosphotransferase (EC 2.7.1.48), encoded by HMPREF9522_RS10915 or udk.
- Reduced thioredoxin + UTP → dUTP + Water + Oxidized thioredoxin in the cytosol. ribonucleoside-triphosphate reductase (UTP) (EC 1.17.4.2), encoded by HMPREF9522_RS08360.
- AMP + UTP ⇌ ADP + UDP in the cytosol. Uridine triphosphate:AMP phosphotransferase (EC 2.7.4.10), encoded by 749520.3.520_17.peg.
- ATP + Nucleoside phosphate ⇌ ADP + Nucleoside diphosphate in the cytosol. ATP:nucleoside-phosphate phosphotransferase, encoded by WP_002287358.1 or HMPREF9522_RS16235 or E6A31_RS06675 or HMPREF9522_RS11875.
- Adenosine + hydrogenphosphate ⇌ Adenine + alpha-D-Ribose 1-phosphate in the cytosol. Purine-Nucleoside Phosphorylase (Adenosine) (EC 2.4.2.1), encoded by (HMPREF9522_RS05780 or HMPREF9522_RS05775) or (E6A31_RS00285 or deoD).
- Adenine + Water + proton → Hypoxanthine + Ammonium in the cytosol. adenine deaminase (EC 3.5.4.2), encoded by HMPREF9522_RS06340 or ade.
- hydrogenphosphate + xanthosine ⇌ alpha-D-Ribose 1-phosphate + Xanthine in the cytosol. Purine-Nucleoside Phosphorylase (Xanthosine) (EC 2.4.2.-, 2.4.2.1), encoded by (HMPREF9522_RS05775 or HMPREF9522_RS05780) or (E6A31_RS00285 or deoD).
- ADP + Reduced thioredoxin → dADP + Water + Oxidized thioredoxin in the cytosol. Ribonucleoside-Diphosphate Reductase (ADP) (EC 1.17.4.1), encoded by HMPREF9522_RS13040 and HMPREF9522_RS13045 and HMPREF9522_RS04050.
- GDP + Reduced thioredoxin → dGDP + Water + Oxidized thioredoxin in the cytosol. Ribonucleoside-Diphosphate Reductase (GDP) (EC 1.17.4.1), encoded by HMPREF9522_RS13040 and HMPREF9522_RS04050 and HMPREF9522_RS13045.
- AMP + dGTP ⇌ ADP + dGDP in the cytosol. adenylate kinase (dGTP), encoded by 749520.3.520_17.peg.
- ATP + dGMP ⇌ ADP + dGDP in the cytosol. Deoxyguanylate Kinase (dGMP:ATP) (EC 2.7.4.12, 2.7.4.13, 2.7.4.8), encoded by (WP_002287358.1 or HMPREF9522_RS11875 or E6A31_RS06675 or HMPREF9522_RS16235) or (HMPREF9522_RS11875 or E6A31_RS06675 or HMPREF9522_RS16235 or WP_002287358.1).
- ATP + dGDP ⇌ ADP + dGTP in the cytosol. Nucleoside-Diphosphate Kinase (ATP:dGDP) (EC 2.7.4.6), encoded by HMPREF9522_RS12790 or WP_002293327.1.
- dGTP + Water → Deoxyguanosine + triphosphate(5-) in the cytosol. Nucleoside triphosphate tripolyhydrolase (EC 3.1.5.1), encoded by HMPREF9522_RS13855.
- ATP + Deoxyguanosine → ADP + dGMP + proton in the cytosol. ATP:Deoxyguanosine 5-Phosphotransferase (EC 2.7.1.113), encoded by ((HMPREF9522_RS08635 or HMPREF9522_RS07085 or HMPREF9522_RS07015 or E6A31_RS02690) and (HMPREF9522_RS07085 or HMPREF9522_RS08635 or HMPREF9522_RS07015 or E6A31_RS01965 or WP_002322895.1)) or (HMPREF9522_RS08635 or HMPREF9522_RS07085 or E6A31_RS02690 or HMPREF9522_RS07015).
- AMP + triphosphate(5-) ⇌ ADP + Diphosphate in the cytosol. adenylate kinase (Inorganic triphosphate) (EC 2.7.4.3), encoded by HMPREF9522_RS05925 or E6A31_RS00440.
- Reduced thioredoxin + UDP → dUDP + Water + Oxidized thioredoxin in the cytosol. Ribonucleoside-Diphosphate Reductase (UDP) (EC 1.17.4.1), encoded by HMPREF9522_RS13045 and HMPREF9522_RS04050 and HMPREF9522_RS13040.
- ATP + Reduced thioredoxin → dATP + Water + Oxidized thioredoxin in the cytosol. ribonucleoside-triphosphate reductase (ATP) (EC 1.17.4.2), encoded by HMPREF9522_RS08360.
- GTP + Reduced thioredoxin → dGTP + Water + Oxidized thioredoxin in the cytosol. ribonucleoside-triphosphate reductase (GTP) (EC 1.17.4.2), encoded by HMPREF9522_RS08360.
- ATP + Thymidine → ADP + dTMP + proton in the cytosol. Thymidine Kinase (ATP:Thymidine) (EC 2.7.1.145, 2.7.1.21), encoded by E6A31_RS10500 or HMPREF9522_RS04570.
- ATP + UMP ⇌ ADP + UDP in the cytosol. UMP Kinase (EC 2.7.4.14, 2.7.4.22, 2.7.4.4), encoded by (HMPREF9522_RS05925 or E6A31_RS00440) or (WP_002287358.1 or HMPREF9522_RS11875 or E6A31_RS06675 or HMPREF9522_RS16235).
- Water + xanthosine → D-ribose + Xanthine in the cytosol. Xanthosine hydrolase (EC 3.2.2.8), encoded by WP_002296444.1.
- L-aspartate + GTP + IMP → N6-(1,2-Dicarboxyethyl)-AMP + GDP + 2 proton + hydrogenphosphate in the cytosol. Adenylosuccinate Synthase (EC 6.3.4.4), encoded by 749520.3.683.peg.
- Cytidine + ITP(3-) → CMP + proton + IDP(3-) in the cytosol. ITPcytidine 5-phosphotransferase (EC 2.7.4.14), encoded by WP_002303123.1 or HMPREF9522_RS09275.
- ATP + IDP(3-) ⇌ ADP + ITP(3-) in the cytosol. Nucleoside-Diphosphate Kinase (ATP:IDP) (EC 2.7.4.6), encoded by HMPREF9522_RS12790 or WP_002293327.1.
- ATP + GMP ⇌ ADP + GDP in the cytosol. Guanylate Kinase (GMP:ATP) (EC 2.7.4.8), encoded by (E6A31_RS06675 or HMPREF9522_RS11875 or HMPREF9522_RS16235 or WP_002287358.1) or (WP_002287358.1 or E6A31_RS06675 or HMPREF9522_RS11875 or HMPREF9522_RS16235).
- GMP + 2 proton + Nicotinamide adenine dinucleotide phosphate - reduced → IMP + Nicotinamide adenine dinucleotide phosphate + Ammonium in the cytosol. GMP Reductase (EC 1.7.1.7), encoded by 749520.3.437.peg.
- Water + IMP + Nicotinamide adenine dinucleotide → proton + Nicotinamide adenine dinucleotide - reduced + Xanthosine 5-phosphate in the cytosol. IMP Dehydrogenase (EC 1.1.1.205), encoded by 749520.3.476_19.peg.
- ATP + L-glutamine + Water + Xanthosine 5-phosphate → AMP + L-glutamate + GMP + 2 proton + Diphosphate in the cytosol. GMP Synthase (EC 6.3.5.2), encoded by 749520.3.656_17.peg.